# De Novo Triacylglycerol Biosynthesis TG(a-21:0/14:0/i-12:0) (SMP0103109, PW104149)

Organism: Mus musculus
Category: Metabolic

## Description
A triglyceride (TG, triacylglycerol, TAG, or triacylglyceride) is an ester derived from glycerol and three fatty acids. Triglycerides are the main constituents of body fat in humans and other animals, as well as vegetable fat. They are also present in the blood to enable the bidirectional transference of adipose fat and blood glucose from the liver, and are a major component of human skin oils (Wikipedia). De novo biosynthesis of triglycerides is also known as the phosphatidic acid pathway, and it is mainly associated with the liver and adipose tissue. All membrane-localized enzymes are coloured dark green in the image. First, dihydroxyacetone phosphate (or glycerone phosphate) from glycolysis is used by the cytosolic enzyme glycerol-3-phosphate dehydrogenase [NAD(+)] to synthesize sn-glycerol 3-phosphate. Second, the mitochondrial outer membrane enzyme glycerol-3-phosphate acyltransferase esterifies an acyl-group to the sn-1 position of sn-glycerol 3-phosphate to form 1-acyl-sn-glycerol 3-phosphate (lysophosphatidic acid or LPA). The next three steps are localized to the endoplasmic reticulum membrane. The enzyme 1-acyl-sn-glycerol-3-phosphate acyltransferase converts LPA into phosphatidic acid (1,2-diacyl-sn-glycerol 3-phosphate) by esterifying an acyl-group to the sn-2 position of the glycerol backbone. Next, magnesium-dependent phosphatidate phosphatase catalyzes the conversion of phosphatidic acid into diacylglycerol. Last, the enzyme diacylglycerol O-acyltransferase synthesizes triacylglycerol from diacylglycerol and a fatty acyl-CoA.

## Reactions
1. NADH + Dihydroxyacetone phosphate + Hydrogen Ion => NAD + Glycerol 3-phosphate; catalysed by Glycerol-3-phosphate dehydrogenase [NAD(+)], cytoplasmic (Gpd1)
2. Anteisoheneicosanoyl-CoA + Glycerol 3-phosphate => Coenzyme A + LPA(a-21:0/0:0); catalysed by Glycerol-3-phosphate acyltransferase 1, mitochondrial (Gpam)
3. Transport: LPA(a-21:0/0:0) [Mitochondrial Outer Membrane] => LPA(a-21:0/0:0) [Endoplasmic Reticulum Membrane]
4. LPA(a-21:0/0:0) + Tetradecanoyl-CoA => Coenzyme A + PA(a-21:0/14:0); catalysed by 1-acyl-sn-glycerol-3-phosphate acyltransferase beta (Agpat2)
5. Water + PA(a-21:0/14:0) => DG(a-21:0/14:0/0:0) + Phosphate; catalysed by Phosphatidate phosphatase LPIN1 (Lpin1)
6. DG(a-21:0/14:0/0:0) + Isododecanoyl-CoA => Coenzyme A + TG(a-21:0/14:0/i-12:0); catalysed by Diacylglycerol O-acyltransferase 1 (Dgat1)

## Linked pathways
Glycolysis via Dihydroxyacetone phosphate

## Proteins
Diacylglycerol O-acyltransferase 1 (Dgat1, Q9Z2A7); Glycerol-3-phosphate acyltransferase 1, mitochondrial (Gpam, Q61586); Phosphatidate phosphatase LPIN1 (Lpin1, Q91ZP3); 1-acyl-sn-glycerol-3-phosphate acyltransferase beta (Agpat2, Q8K3K7); Glycerol-3-phosphate dehydrogenase [NAD(+)], cytoplasmic (Gpd1, P13707)

## Metabolites
Anteisoheneicosanoyl-CoA; Coenzyme A; DG(a-21:0/14:0/0:0); Dihydroxyacetone phosphate; Glycerol 3-phosphate; Hydrogen Ion; Isododecanoyl-CoA; LPA(a-21:0/0:0); NAD; NADH; PA(a-21:0/14:0); Phosphate; TG(a-21:0/14:0/i-12:0); Tetradecanoyl-CoA; Water